# Cyanoamino acid metabolism - Thermotoga maritima Tma100
KEGG pathway tmq00460
Organism: Thermotoga maritima Tma100 (Prokaryotes > Bacteria > Thermotogota > Thermotoga)
The steps and any description are KEGG's general ones. This genome's genes are matched to them by orthology.
Class: Metabolism > Metabolism of other amino acids

[Reactions]
  Dhurrin => (S)-4-Hydroxymandelonitrile. Dhurrin + H2O <=> (S)-4-Hydroxymandelonitrile + beta-D-Glucose (R10035, EC 3.2.1.21). Catalysed by beta-glucosidase: THMB_0072, THMB_0021; beta-glucosidase: THMB_1897.
  Glycine <=> L-Serine. 5,10-Methylenetetrahydrofolate + Glycine + H2O <=> Tetrahydrofolate + L-Serine (R00945, EC 2.1.2.1). Catalysed by glycine hydroxymethyltransferase: glyA (THMB_0736).
  Prunasin => Mandelonitrile. Prunasin + H2O <=> Mandelonitrile + D-Glucose (R02558, EC 3.2.1.21). Catalysed by beta-glucosidase: THMB_0072, THMB_0021; beta-glucosidase: THMB_1897.
  Amygdalin => Prunasin. Prunasin + D-Glucose <=> Amygdalin + H2O (R02985, EC 3.2.1.21). Catalysed by beta-glucosidase: THMB_0072, THMB_0021; beta-glucosidase: THMB_1897.
  Lotaustralin => (2R)-2-Hydroxy-2-methylbutanenitrile. Lotaustralin + H2O <=> (2R)-2-Hydroxy-2-methylbutanenitrile + beta-D-Glucose (R10039, EC 3.2.1.21). Catalysed by beta-glucosidase: THMB_0072, THMB_0021; beta-glucosidase: THMB_1897.
  Linamarin => Acetone cyanohydrin. Linamarin + H2O <=> Acetone cyanohydrin + beta-D-Glucose (R10040, EC 3.2.1.21). Catalysed by beta-glucosidase: THMB_0072, THMB_0021; beta-glucosidase: THMB_1897.
